# Spermidine Biosynthesis I (SMP0470996)

Organism: Prevotella timonensis 4401737 = DSM 22865 = JCM 15640
Category: Metabolite Pathway / Metabolic
Propagated by homology from SMP0002054

## Description
Spermidine is formed from decarboxy-SAM and putrescine by catalyzing spermidine synthase (also knowns as polyamine aminopropyltransferase). The source of putrescine is transported from outside of cell by putrescine/spermidine ABC transporter. Decarboxy-SAM comes from S-Adenosylmethionine with catalyzation of adenosylmethionine decarboxylase and cofactors: pyruvic acid and magnesium. The other product of the aminopropyltransferase reaction is S-methyl-5'-thioadenosine (MTA), which can be recycled back to L-methionine in many organisms, but not in E. coli. Inhibition of E. coli adenosylmethionine decarboxylase by spermidine appears to be the most significant regulator of polyamine biosynthesis, probably limiting it when the intracellular spermidine concentration becomes excessive. In E. coli most intracellular spermidine is bound to nucleic acids and phospholipids. (EcoCyc)